Lysine biosynthesis in Eggerthella lenta
Subsystem of 84112.0 (lanl/friendlyNets), a genome-scale metabolic model of Eggerthella lenta. It holds 10 reactions and 9 genes.
The model file names no subsystems; reactions are grouped by the subsystem or pathway that their identifiers have in BiGG, VMH, KEGG or MetaCyc, so a group may be only a fragment of its pathway.

- meso-2,6-Diaminopimelate + H2O + NADP <=> L-2-Amino-6-oxopimelate + NADPH + NH3 + H+ in the cytosol. meso-2,6-diaminoheptanedioate:NADP+ oxidoreductase (deaminating) (EC 1.4.1.16), encoded by BDF42012.1.
- L-2-Amino-6-oxopimelate => H2O + H+ + tetrahydrodipicolinate in the cytosol. rxn03012 (EC 3.5.99.-), no gene assigned.
- tetrahydrodipicolinate + NADP <=> NADPH + H+ + Dihydrodipicolinate in the cytosol. 2,3,4,5-Tetrahydrodipicolinate:NADP+ oxidoreductase (EC 1.3.1.26), encoded by BDF40436.1 or BDF41328.1.
- H2O + NADP + tetrahydrodipicolinate <=> NADPH + H+ + (2S,4S)-4-Hydroxy-2,3,4,5-tetrahydrodipicolinate in the cytosol. 2,3,4,5-tetrahydrodipicolinate:NADP+ 4-oxidoreductase, encoded by BDF40436.1 or BDF41328.1.
- Pyruvate + L-Aspartate4-semialdehyde <=> (2S,4S)-4-Hydroxy-2,3,4,5-tetrahydrodipicolinate + H2O + H+ in the cytosol. L-aspartate-4-semialdehyde hydro-lyase [adding pyruvate and cyclizing; (2S,4S)-4-hydroxy-2,3,4,5-tetrahydrodipicolinate-forming] (EC 4.3.3.7), encoded by BDF41329.1 or BDF40832.1.
- H2O + NAD + tetrahydrodipicolinate <=> NADH + H+ + (2S,4S)-4-Hydroxy-2,3,4,5-tetrahydrodipicolinate in the cytosol. 2,3,4,5-tetrahydrodipicolinate:NAD+ 4-oxidoreductase (EC 1.17.1.8), encoded by BDF40436.1 or BDF41328.1.
- H+ + meso-2,6-Diaminopimelate => CO2 + L-Lysine in the cytosol. meso-2,6-diaminoheptanedioate carboxy-lyase (L-lysine-forming) (EC 4.1.1.20), encoded by BDF40791.1 or BDF40253.1.
- N-Succinyl-L-2,6-diaminopimelate + H2O <=> LL-2,6-Diaminopimelate + Succinate in the cytosol. N-Succinyl-LL-2,6-diaminoheptanedioate amidohydrolase (EC 3.5.1.18), encoded by BDF40122.1.
- ATP + meso-2,6-Diaminopimelate + UDP-N-acetylmuramoyl-L-alanyl-D-glutamate => ADP + Phosphate + H+ + UDP-N-acetylmuramoyl-L-alanyl-D-gamma-glutamyl-meso-2-6-diaminopimelate in the cytosol. UDP-N-acetylmuramoyl-L-alanyl-D-glutamate:(L)-meso-2,6-diaminoheptanedioate gamma-ligase (ADP-forming) (EC 6.3.2.13), no gene assigned.
- UDP-N-acetylmuramoyl-L-alanyl-D-gamma-glutamyl-meso-2-6-diaminopimelate + ATP + Ala-Ala => ADP + Phosphate + H+ + UDP-N-acetylmuramoyl-L-alanyl-D-glutamyl-6-carboxy-L-lysyl-D-alanyl- D-alanine in the cytosol. UDP-N-acetylmuramoyl-L-alanyl-D-glutamyl-meso-2,6-diaminoheptanedioate:D-alanyl-D-alanine ligase(ADP-forming) (EC 6.3.2.10, 6.3.2.15), encoded by BDF40886.1.